One subsystem of Path2Models BMID000000142307, a genome-scale metabolic model of Bacillus licheniformis (strain DSM 13 / ATCC 14580): 26 reactions and 32 genes.
The model assigns no subsystems; reactions are grouped by the KEGG pathway of their KEGG reaction, so a group may be only a fragment of its pathway. Arrows are two-way because the pipeline did not curate directions.

reaction | equation | compartment | EC | gene rule | PMID
oxalosuccinate carboxy-lyase (2-oxoglutarate-forming) | H(+) + oxalatosuccinate(3-) <=> CO(2) + 2-oxoglutarate | intracellular | 1.1.1.41, 1.1.1.42, 4.1.1.- | BLi03061 | -
R00621 | 2 H(+) + 2-oxoglutarate + Thiamine diphosphate <=> CO(2) + 3-Carboxy-1-hydroxypropyl-ThPP | intracellular | 1.2.4.2 | BLi02260 or BLi00852 or BLi01677 or BLi02259 or BLi02583 | -
R03316 | [Dihydrolipoyllysine-residue succinyltransferase] S-succinyldihydrolipoyllysine + Thiamine diphosphate <=> 3-Carboxy-1-hydroxypropyl-ThPP + Enzyme N6-(lipoyl)lysine | intracellular | 1.2.4.2 | BLi02260 or BLi00852 or BLi01677 or BLi02259 or BLi02583 | -
R03270 | H(+) + [Dihydrolipoyllysine-residue acetyltransferase] S-acetyldihydrolipoyllysine + Thiamine diphosphate <=> 2-Hydroxyethyl-ThPP + Enzyme N6-(lipoyl)lysine | intracellular | 1.2.4.1 | BLi00849 or BLi00850 or BLi01674 or BLi01675 or BLi00851 or BLi00852 or BLi01676 or BLi01677 or BLi02583 | -
pyruvate:thiamin diphosphate acetaldehydetransferase (decarboxylating) | H(+) + H(+) + pyruvate + Thiamine diphosphate <=> CO(2) + 2-Hydroxyethyl-ThPP | intracellular | 1.2.4.1, 2.2.1.6, 4.1.1.1 | BLi00849 or BLi00850 or BLi01674 or BLi01675 or BLi02960 or BLi02961 or BLi03848 or BLi00851 or BLi00852 or BLi01676 or BLi01677 or BLi02583 | -
ATP:oxaloacetate carboxy-lyase (transphosphorylating;phosphoenolpyruvate-forming) | CO(2) + ADP + phosphoenolpyruvate <=> ATP + oxaloacetate | intracellular | 4.1.1.49 | BLi03197 | -
acetyl-CoA:oxaloacetate C-acetyltransferase (thioester-hydrolysing) | H2O + acetyl-CoA(4-) + oxaloacetate <=> H(+) + CoA + citrate | intracellular | 2.3.3.1, 2.3.3.3, 4.1.3.7 | BLi01010 or BLi03062 or BLi04094 | -
citrate hydro-lyase (cis-aconitate-forming) | H2O + cis-aconitate(3-) <=> citrate | intracellular | 4.2.1.3, 4.2.1.4 | BLi02047 | -
acetyl-CoA:oxaloacetate C-acetyltransferase [(pro-S)-carboxymethyl-forming, ADP-phosphorylating] | CoA + citrate + ATP <=> acetyl-CoA(4-) + oxaloacetate + ADP + phosphate | intracellular | 2.3.3.8, 4.1.3.6 | BLi01010 or BLi03062 or BLi04094 | -
acetyl-CoA:enzyme N6-(dihydrolipoyl)lysine S-acetyltransferase | dihydrolipoylprotein + acetyl-CoA(4-) <=> CoA + [Dihydrolipoyllysine-residue acetyltransferase] S-acetyldihydrolipoyllysine | intracellular | 2.3.1.12 | BLi00851 or BLi01676 or BLi00849 or BLi00850 or BLi00852 or BLi01674 or BLi01675 or BLi01677 or BLi02583 | -
pyruvate:ferredoxin 2-oxidoreductase (CoA-acetylating) | H(+) + CO(2) + reduced ferredoxin + acetyl-CoA(4-) <=> CoA + oxidized ferredoxin + pyruvate | intracellular | 1.2.7.-, 1.2.7.1 | BLi00849 or BLi00850 or BLi00851 or BLi00852 or BLi01674 or BLi01675 or BLi01676 or BLi01677 or BLi02132 or BLi02583 | -
2-oxoglutarate:ferredoxin oxidoreductase (decarboxylating) | 2 H(+) + CO(2) + 2 reduced ferredoxin + succinyl-CoA(5-) <=> CoA + 2 oxidized ferredoxin + 2-oxoglutarate | intracellular | 1.2.7.3 | BLi00852 or BLi01677 or BLi02259 or BLi02260 or BLi02583 | -
Isocitrate:NAD+ oxidoreductase (decarboxylating) | NAD(+) + isocitrate(3-) <=> NADH(2-) + CO(2) + 2-oxoglutarate | intracellular | 1.1.1.286, 1.1.1.41 | BLi03061 | -
GTP:oxaloacetate carboxy-lyase (adding GTP;phosphoenolpyruvate-forming) | H(+) + oxaloacetate + GTP <=> CO(2) + GDP(2-) + phosphoenolpyruvate | intracellular | 4.1.1.32 | BLi03197 | -
ITP:oxaloacetate carboxy-lyase (adding ITP; phosphoenolpyruvate-forming) | H(+) + CO(2) + phosphoenolpyruvate + IDP <=> ITP(3-) + oxaloacetate | intracellular | 4.1.1.32, 4.1.1.49 | BLi03197 | -
Succinate:CoA ligase (IDP-forming) | H(+) + phosphate + IDP + succinyl-CoA(5-) <=> CoA + succinate(2-) + ITP(3-) | intracellular | 6.2.1.4 | BLi01829 or BLi01830 | -
Succinate:CoA ligase (ADP-forming) | ADP + phosphate + succinyl-CoA(5-) <=> CoA + succinate(2-) + ATP | intracellular | 6.2.1.4, 6.2.1.5 | BLi01829 or BLi01830 | -
Succinate:CoA ligase (GDP-forming) | H(+) + CoA + succinate(2-) + GTP <=> GDP(2-) + phosphate + succinyl-CoA(5-) | intracellular | 6.2.1.4 | BLi01829 or BLi01830 | -
succinyl-CoA:enzyme N6-(dihydrolipoyl)lysine S-succinyltransferase | dihydrolipoylprotein + succinyl-CoA(5-) <=> CoA + [Dihydrolipoyllysine-residue succinyltransferase] S-succinyldihydrolipoyllysine | intracellular | 2.3.1.61 | BLi02259 or BLi00852 or BLi01677 or BLi02260 or BLi02583 | -
Succinate:ubiquinone oxidoreductase | succinate(2-) + Ubiquinone <=> Ubiquinol + fumarate(2-) | intracellular | 1.3.5.1 | BLi02992 or BLi02993 or BLi02994 | -
(S)-malate hydro-lyase (fumarate-forming) | H2O + fumarate(2-) <=> (S)-malate | intracellular | 4.2.1.2 | BLi03486 | -
(S)-malate:NAD+ oxidoreductase | H(+) + NADH(2-) + oxaloacetate <=> NAD(+) + (S)-malate | intracellular | 1.1.1.299, 1.1.1.37, 1.1.1.38 | BLi03060 | -
enzyme N6-(dihydrolipoyl)lysine:NAD+ oxidoreductase | H(+) + NADH(2-) + Enzyme N6-(lipoyl)lysine <=> dihydrolipoylprotein + NAD(+) | intracellular | 1.8.1.4 | BLi00852 or BLi01677 or BLi02583 or BLi02259 or BLi02260 or BLi02580 or BLi02581 or BLi02582 or BLi00849 or BLi00850 or BLi00851 or BLi01674 or BLi01675 or BLi01676 | -
Pyruvate:carbon-dioxide ligase (ADP-forming) | pyruvate + ATP + bicarbonate <=> H(+) + oxaloacetate + ADP + phosphate | intracellular | 6.4.1.1 | BLi01703 | -
Isocitrate:NADP+ oxidoreductase | H(+) + oxalatosuccinate(3-) + NADPH <=> NADP(+) + isocitrate(3-) | intracellular | 1.1.1.42 | BLi03061 | -
isocitrate hydro-lyase (cis-aconitate-forming) | H2O + cis-aconitate(3-) <=> isocitrate(3-) | intracellular | 4.2.1.3 | BLi02047 | -

Genes: BLi00849, BLi00850, BLi01674, BLi01675, BLi02960, BLi02961, BLi03848, BLi00851, BLi00852, BLi01676, BLi01677, BLi02583, BLi02259, BLi02260, BLi02580, BLi02581, BLi02582, BLi03197, BLi01829, BLi01830, BLi03061, BLi03486, BLi02047, BLi01010, BLi03062, BLi04094, BLi03060, BLi01703, BLi02132, BLi02992, BLi02993, BLi02994

Subsystem: Citrate cycle (TCA cycle)